Arginine and proline metabolism in Komagataella phaffii GS115
Subsystem of modelPP_Insulin (edkerk/pcSecYeastSpecies), a genome-scale metabolic model of Komagataella phaffii GS115. It holds 7 reactions.
The model file names no subsystems; reactions are grouped by the subsystem or pathway that their identifiers have in BiGG, VMH, KEGG or MetaCyc, so a group may be only a fragment of its pathway.

1. N-acetylputrescine: oxygen oxireductase (deaminating), EC 1.4.3.4
   H2O + Oxygen + N-Acetylputrescine => Ammonium + H2O2 + N4-Acetylaminobutanal  (cytoplasm)

2. N4-Acetylaminobutanal:NAD+ oxidoreductase, EC 1.2.1.3
   H2O + NAD+ + N4-Acetylaminobutanal => 2 H+ + NADH + 4-Acetamidobutanoate  (cytoplasm)

3. carbamoyl-phosphate synthase (glutamine-hydrolysing), nuclear, EC 6.3.5.5
   2 ATP + H2O + Bicarbonate + L-Glutamine => 2 ADP + 2 H+ + Phosphate + L-Glutamate + Carbamoyl phosphate  (nucleus)

4. Spermidine acetyltransferase, EC 2.3.1.57
   Acetyl-CoA + Spermidine => H+ + CoA + N1-Acetylspermidine  (cytoplasm)

5. methylthioadenosine nucleosidase, EC 3.2.2.16, 3.2.2.9
   H2O + 5-Methylthioadenosine => Adenine + 5-Methylthio-D-ribose  (cytoplasm)

6. 5-methylthioribose kinase, EC 2.7.1.100
   ATP + 5-Methylthio-D-ribose <=> H+ + ADP + 5-Methylthio-5-deoxy-D-ribose 1-phosphate  (cytoplasm)

7. L-Proline,2-oxoglutarate:oxygen oxidoreductase (4-hydroxylating) (ER), EC 1.14.11, 1.14.11.2
   2-Oxoglutarate + Oxygen + L-Proline <=> CO2 + Succinate + trans-4-Hydroxy-L-proline  (cytoplasm)